Glycerolipid metabolism in an organism or community that the file does not name
Subsystem of 536231.5.PATRIC.KEGGprot.bhi (csbl/cdifficile_diet_interactions), a genome-scale metabolic model of an organism or community that the file does not name. It holds 9 reactions and 18 genes.
The model file names no subsystems; reactions are grouped by the subsystem or pathway that their identifiers have in BiGG, VMH, KEGG or MetaCyc, so a group may be only a fragment of its pathway.
The model names genes by KEGG entries, such as rim:ROI_36280. These are probably homologs, not this organism's own genes.

- 2,3-Di-O-acyl-1-O-(6-O-alpha-D-galactosyl-beta-D-galactosyl)-D- glycerol + H2O ⇌ MGDG + alpha-D-Galactose in the cytosol. Digalactosyl-diacylglycerol galactohydrolase (EC 3.2.1.22), encoded by rim:ROI_36280 or mas:Mahau_1075 or rix:RO1_31280 or rix:RO1_10650 or rix:RO1_22250.
- Glyceride + H2O ⇌ Carboxylic acid + H+ + Glycerol in the cytosol. Monoacylglycerol Acylhydrolase (EC 3.1.1.23, 3.1.1.79), encoded by ddh:Desde_0378 or tra:Trad_1870.
- ATP + Glycerol ⇌ ADP + H+ + Glycerol-3-phosphate in the cytosol. ATP:glycerol 3-phosphotransferase (EC 2.7.1.30), encoded by rix:RO1_00770.
- Glycerol-3-phosphate + H2O → Glycerol + Phosphate in the cytosol. Sn-Glycerol-3-Phosphate Phosphohydrolase (EC 3.1.3.21), encoded by vig:BKP57_15180.
- Triglyceride + CoA ⇌ Acyl-CoA + 1,2-Diacyl-sn-glycerol in the cytosol. Acyl-Coa:1,2-Diacyl-Sn-Glycerol O-Acyltransferase (EC 2.3.1.20), encoded by kphy:AOZ06_42740.
- 1,2-Diacyl-sn-glycerol + ATP ⇌ ADP + 1,2-diacyl-sn-glycerol 3-phosphate + H+ in the cytosol. ATP:1,2-diacylglycerol 3-phosphotransferase (EC 2.7.1.107), encoded by apr:Apre_0330 or csci:HDCHBGLK_00663 or gse:GT50_14240.
- Diglucosyl-diacylglycerol + Phosphatidylglycerol ⇌ Glycerophosphoglycoglycerolipid + 1,2-Diacyl-sn-glycerol in the cytosol. Phosphatidylglycerol:Membrane-Derived-Oligosaccharide-D-Glucose Glycerophosphotransferase (EC 2.7.8.20), encoded by ldb:Ldb1835 or pdg:BCM40_12345 or orn:DV701_17895 or pana:BBH88_17135.
- UDP-glucose + 1,2-Diacyl-sn-glycerol ⇌ Glcbeta1->3acyl2Gro + UDP in the cytosol. UDPglucose:1,2-diacylglycerol 3-D-glucosyltransferase (EC 2.4.1.157, 2.4.1.336), encoded by rix:RO1_38260.
- Glcbeta1->3acyl2Gro + UDP-glucose ⇌ Diglucosyl-diacylglycerol + UDP in the cytosol. Diglucosyl diacylglycerol synthase (EC 2.4.1.-, 2.4.1.315), encoded by rix:RO1_38260.

Genes: apr:Apre_0330, csci:HDCHBGLK_00663, gse:GT50_14240, rim:ROI_36280, mas:Mahau_1075, rix:RO1_31280, rix:RO1_10650, rix:RO1_22250, ldb:Ldb1835, pdg:BCM40_12345, orn:DV701_17895, pana:BBH88_17135, rix:RO1_38260, vig:BKP57_15180, ddh:Desde_0378, tra:Trad_1870, rix:RO1_00770, kphy:AOZ06_42740